# Biosynthesis of secondary metabolites - Mesorhizobium erdmanii (part 2 of 3)
KEGG pathway merd01110
Organism: Mesorhizobium erdmanii (Prokaryotes > Bacteria > Alphaproteobacteria > Mesorhizobium)
Genes are placed on KEGG's reference pathway by orthology. The organism may not use every step.

Siroheme biosynthesis, glutamyl-tRNA => siroheme (module M00846, partly present):
7) Precorrin 2 <=> Sirohydrochlorin. Precorrin 2 + NAD+ <=> Sirohydrochlorin + NADH + H+ (R03947, EC 1.3.1.76). Catalysed by uroporphyrin-III C-methyltransferase / precorrin-2 dehydrogenase / sirohydrochlorin ferrochelatase: cobA.
8) Sirohydrochlorin <=> Siroheme. Siroheme + 2 H+ <=> Fe2+ + Sirohydrochlorin (R02864, EC 4.99.1.4). Catalysed by uroporphyrin-III C-methyltransferase / precorrin-2 dehydrogenase / sirohydrochlorin ferrochelatase: cobA.

Ubiquinone biosynthesis, prokaryotes, chorismate (+ polyprenyl-PP) => ubiquinol (module M00117, partly present):
1) Chorismate <=> 4-Hydroxybenzoate. Reaction R01302. No gene is listed for this step.
2) 4-Hydroxybenzoate + all-trans-Polyprenyl diphosphate <=> 4-Hydroxy-3-polyprenylbenzoate. all-trans-Polyprenyl diphosphate + 4-Hydroxybenzoate <=> 4-Hydroxy-3-polyprenylbenzoate + Diphosphate (R05000, EC 2.5.1.39). Catalysed by 4-hydroxybenzoate polyprenyltransferase: EB233_25255.
3) 4-Hydroxy-3-polyprenylbenzoate <=> 2-Polyprenylphenol. Reaction R04985. No gene is listed for this step.
4) 2-Polyprenylphenol <=> 2-Polyprenyl-6-hydroxyphenol. Reaction R08768. No gene is listed for this step.
5) 2-Polyprenyl-6-hydroxyphenol <=> 2-Polyprenyl-6-methoxyphenol. 2-Polyprenyl-6-hydroxyphenol + S-Adenosyl-L-methionine <=> 2-Polyprenyl-6-methoxyphenol + S-Adenosyl-L-homocysteine (R08769, EC 2.1.1.222). Catalysed by 2-polyprenyl-6-hydroxyphenyl methylase / 3-demethylubiquinone-9 3-methyltransferase: ubiG (EB233_08290).
6) 2-Polyprenyl-6-methoxyphenol <=> 2-Methoxy-6-all-trans-polyprenyl-1,4-benzoquinol. 2-Polyprenyl-6-methoxyphenol + Oxygen <=> 2-Methoxy-6-all-trans-polyprenyl-1,4-benzoquinol + H2O (R12658, EC 1.14.13.-). Catalysed by 2-octaprenyl-6-methoxyphenol hydroxylase: EB233_05320, EB233_19855.
7) 2-Methoxy-6-all-trans-polyprenyl-1,4-benzoquinol <=> 5-Methoxy-2-methyl-3-(all-trans-polyprenyl)benzene-1,4-diol. S-Adenosyl-L-methionine + 2-Methoxy-6-all-trans-polyprenyl-1,4-benzoquinol <=> S-Adenosyl-L-homocysteine + 5-Methoxy-2-methyl-3-(all-trans-polyprenyl)benzene-1,4-diol (R09737, EC 2.1.1.201). Catalysed by demethylmenaquinone methyltransferase / 2-methoxy-6-polyprenyl-1,4-benzoquinol methylase: ubiE (EB233_09610).
8) 5-Methoxy-2-methyl-3-(all-trans-polyprenyl)benzene-1,4-diol <=> 3-Demethylubiquinol. Reaction R12067. No gene is listed for this step.
9) 3-Demethylubiquinol <=> Ubiquinol. S-Adenosyl-L-methionine + 3-Demethylubiquinol <=> S-Adenosyl-L-homocysteine + Ubiquinol (R12657, EC 2.1.1.64). Catalysed by 2-polyprenyl-6-hydroxyphenyl methylase / 3-demethylubiquinone-9 3-methyltransferase: ubiG.

Ornithine-ammonia cycle (module M00978, partly present):
1) Ammonia <=> L-Glutamine. ATP + L-Glutamate + Ammonia <=> ADP + Orthophosphate + L-Glutamine (R00253, EC 6.3.1.2). Catalysed by glutamine synthetase: EB233_01800, EB233_05620, EB233_09920, glnA (EB233_20265), EB233_20270, EB233_25965, EB233_28650.
2) L-Glutamine <=> Carbamoyl phosphate. 2 ATP + L-Glutamine + HCO3- + H2O <=> 2 ADP + Orthophosphate + L-Glutamate + Carbamoyl phosphate (R00575, EC 6.3.5.5). Catalysed by carbamoyl-phosphate synthase large subunit: EB233_12260; carbamoyl-phosphate synthase small subunit: EB233_12350.
3) Carbamoyl phosphate <=> L-Citrulline. Carbamoyl phosphate + L-Ornithine <=> Orthophosphate + L-Citrulline (R01398, EC 2.1.3.3). Catalysed by ornithine carbamoyltransferase: argF (EB233_28380), argF (EB233_31940).
4) L-Citrulline <=> N-(L-Arginino)succinate. ATP + L-Citrulline + L-Aspartate <=> AMP + Diphosphate + N-(L-Arginino)succinate (R01954, EC 6.3.4.5). Catalysed by argininosuccinate synthase: EB233_04890.
5) N-(L-Arginino)succinate <=> L-Arginine. N-(L-Arginino)succinate <=> Fumarate + L-Arginine (R01086, EC 4.3.2.1). Catalysed by argininosuccinate lyase: argH (EB233_08025).
6) L-Arginine <=> CO2 + Ammonia. Reaction R13308. No gene is listed for this step.

Phenylalanine biosynthesis, chorismate => phenylpyruvate => phenylalanine (module M00024, partly present):
1) Chorismate <=> Prephenate (R01715, EC 5.4.99.5). Catalysed by chorismate mutase: EB233_04850.
2) Prephenate <=> Phenylpyruvate. Prephenate <=> Phenylpyruvate + H2O + CO2 (R01373, EC 4.2.1.51). Catalysed by prephenate dehydratase: EB233_00315.
3) Phenylpyruvate <=> L-Phenylalanine. L-Phenylalanine + 2-Oxoglutarate <=> Phenylpyruvate + L-Glutamate (R00694, EC 2.6.1.1, 2.6.1.9). Catalysed by aspartate aminotransferase: EB233_10325, EB233_12160, EB233_30945; aspartate aminotransferase: EB233_20020; histidinol-phosphate aminotransferase: EB233_07905, EB233_24155, EB233_26805, EB233_26970, hisC.

Trehalose biosynthesis, D-glucose-1P => trehalose (module M00565, partly present):
1) D-Glucose 1-phosphate <=> ADP-glucose. ATP + D-Glucose 1-phosphate <=> Diphosphate + ADP-glucose (R00948, EC 2.7.7.27). Catalysed by glucose-1-phosphate adenylyltransferase: glgC (EB233_24685).
2) ADP-glucose <=> Amylose. ADP-glucose + Amylose <=> ADP + Amylose (R02421, EC 2.4.1.21). Catalysed by starch synthase: glgA (EB233_24680).
3) Amylose <=> Starch (R02110, EC 2.4.1.18). Catalysed by 1,4-alpha-glucan branching enzyme: glgB (EB233_24690).
4) Starch <=> Maltodextrin. Reaction R11261. No gene is listed for this step.
5) Maltodextrin <=> 1-alpha-D-[(1->4)-alpha-D-Glucosyl](n-1)-alpha-D-glucopyranoside. Reaction R01824. No gene is listed for this step.
6) 1-alpha-D-[(1->4)-alpha-D-Glucosyl](n-1)-alpha-D-glucopyranoside <=> alpha,alpha-Trehalose. Reaction R11256. No gene is listed for this step.

Further reactions:
- Geranylgeranyl diphosphate <=> Prephytoene diphosphate. 2 Geranylgeranyl diphosphate <=> Diphosphate + Prephytoene diphosphate (R02065, EC 2.5.1.32). Catalysed by 15-cis-phytoene synthase: EB233_18040.
- Prephytoene diphosphate <=> 15-cis-Phytoene. Prephytoene diphosphate <=> Diphosphate + 15-cis-Phytoene (R04218, EC 2.5.1.32). Catalysed by 15-cis-phytoene synthase: EB233_18040.
- Acetyl-CoA <=> Acetoacetyl-CoA. 2 Acetyl-CoA <=> CoA + Acetoacetyl-CoA (R00238, EC 2.3.1.9). Catalysed by acetyl-CoA C-acetyltransferase: EB233_06735, EB233_24565, EB233_32025.
- (5S,6S)-6-Amino-5-hydroxycyclohexa-1,3-diene-1-carboxylate <=> (1R,6S)-6-Amino-5-oxocyclohex-2-ene-1-carboxylate (R09707, EC 5.3.3.17). Catalysed by trans-2,3-dihydro-3-hydroxyanthranilate isomerase: EB233_16715.
- Demethylmenaquinol <=> Menaquinol. Demethylmenaquinol + S-Adenosyl-L-methionine <=> Menaquinol + S-Adenosyl-L-homocysteine (R09736, EC 2.1.1.163). Catalysed by demethylmenaquinone methyltransferase / 2-methoxy-6-polyprenyl-1,4-benzoquinol methylase: ubiE.
- D-Fructose 6-phosphate <=> D-Mannose 6-phosphate. D-Mannose 6-phosphate <=> D-Fructose 6-phosphate (R00772, EC 5.3.1.8). Catalysed by mannose-1-phosphate guanylyltransferase / mannose-6-phosphate isomerase: EB233_24845, EB233_31305.
- D-Mannose 6-phosphate <=> D-Mannose 1-phosphate (R01818, EC 5.4.2.8). Catalysed by phosphomannomutase: EB233_24850, EB233_31310; phosphomannomutase / phosphoglucomutase: EB233_27620.
- D-Mannose 1-phosphate <=> GDP-mannose. GTP + D-Mannose 1-phosphate <=> Diphosphate + GDP-mannose (R00885, EC 2.7.7.13). Catalysed by mannose-1-phosphate guanylyltransferase / mannose-6-phosphate isomerase: EB233_24845, EB233_31305.
- L-Galactose <=> L-Galactono-1,4-lactone. L-Galactose + NAD+ <=> L-Galactono-1,4-lactone + NADH + H+ (R07675, EC 1.1.1.122). Catalysed by D-threo-aldose 1-dehydrogenase: EB233_09095, EB233_21710.
- Glycine <=> 5-Aminolevulinate. Succinyl-CoA + Glycine <=> 5-Aminolevulinate + CoA + CO2 (R00830, EC 2.3.1.37). Catalysed by 5-aminolevulinate synthase: hemA (EB233_28310), hemA (EB233_31760).
- Anthranilate <=> Anthraniloyl-CoA. ATP + Anthranilate + CoA <=> AMP + Diphosphate + Anthraniloyl-CoA (R00982, EC 6.2.1.32). Catalysed by 2-aminobenzoate-CoA ligase: EB233_19450.
- Anthraniloyl-CoA <=> 2-Methylquinolin-4-ol. Anthraniloyl-CoA + 2 Malonyl-CoA <=> 2-Methylquinolin-4-ol + 3 CO2 + 3 CoA (R12049, EC 2.3.1.-). Catalysed by acyl carrier protein: EB233_23730.
- Indoleglycerol phosphate <=> Indole. Indoleglycerol phosphate <=> Indole + D-Glyceraldehyde 3-phosphate (R02340, EC 4.2.1.20). Catalysed by tryptophan synthase alpha chain: EB233_02135; tryptophan synthase beta chain: trpB.
- L-Methionine <=> S-Adenosyl-L-methionine. Orthophosphate + Diphosphate + S-Adenosyl-L-methionine <=> ATP + L-Methionine + H2O (R00177, EC 2.5.1.6). Catalysed by S-adenosylmethionine synthetase: EB233_00130, EB233_29975.
- Phosphoenolpyruvate <=> 3-Phosphonopyruvate (R00661, EC 5.4.2.9). Catalysed by phosphoenolpyruvate phosphomutase: aepX (EB233_30950).
- L-Tryptophan <=> Tryptamine. L-Tryptophan <=> Tryptamine + CO2 (R00685, EC 4.1.1.105, 4.1.1.28). Catalysed by aromatic-L-amino-acid/L-tryptophan decarboxylase: EB233_03790, EB233_14525, EB233_19095.
- 2-Hydroxy-5-methyl-1-naphthoate <=> 2,7-Dihydroxy-5-methyl-1-naphthoate. 2-Hydroxy-5-methyl-1-naphthoate + 2 Reduced ferredoxin + 2 H+ + Oxygen <=> 2,7-Dihydroxy-5-methyl-1-naphthoate + 2 Oxidized ferredoxin + H2O (R10796, EC 1.14.15.31). Catalysed by 2-hydroxy-5-methyl-1-naphthoate 7-hydroxylase: EB233_29925.
- L-Lysine <=> N6-Hydroxy-L-lysine. L-Lysine + Oxygen + NADPH + H+ <=> N6-Hydroxy-L-lysine + NADP+ + H2O (R00448, EC 1.14.13.59). Catalysed by lysine N6-hydroxylase: EB233_30775.
- L-Arogenate <=> L-Tyrosine. L-Arogenate + NAD+ <=> L-Tyrosine + CO2 + NADH + H+ (R00732, EC 1.3.1.43). Catalysed by cyclohexadieny/prephenate dehydrogenase: EB233_07910.
- L-Arogenate <=> L-Phenylalanine. L-Arogenate <=> L-Phenylalanine + H2O + CO2 (R00691, EC 4.2.1.51). Catalysed by prephenate dehydratase: EB233_00315.
- L-Glutamate + L-Cysteine => gamma-L-Glutamyl-L-cysteine. ATP + L-Glutamate + L-Cysteine <=> ADP + Orthophosphate + gamma-L-Glutamyl-L-cysteine (R00894, EC 6.3.2.2). Catalysed by glutamate---cysteine ligase: EB233_27965.
- trans,trans-Farnesyl diphosphate <=> di-trans,poly-cis-Undecaprenyl diphosphate. trans,trans-Farnesyl diphosphate + 8 Isopentenyl diphosphate <=> di-trans,poly-cis-Undecaprenyl diphosphate + 8 Diphosphate (R06447, EC 2.5.1.31). Catalysed by undecaprenyl diphosphate synthase: EB233_19350.
- trans,trans-Farnesyl diphosphate <=> all-trans-Octaprenyl diphosphate. trans,trans-Farnesyl diphosphate + 5 Isopentenyl diphosphate <=> all-trans-Octaprenyl diphosphate + 5 Diphosphate (R09248, EC 2.5.1.90). Catalysed by octaprenyl-diphosphate synthase: EB233_25330.
- Acyl-carrier protein + Malonyl-CoA <=> Malonyl-[acyl-carrier protein]. Malonyl-CoA + Acyl-carrier protein <=> CoA + Malonyl-[acyl-carrier protein] (R01626, EC 2.3.1.39). Catalysed by [acyl-carrier-protein] S-malonyltransferase: fabD (EB233_23740).
- Acetyl-CoA <=> Malonyl-CoA. ATP + Acetyl-CoA + HCO3- <=> ADP + Orthophosphate + Malonyl-CoA (R00742, EC 6.4.1.2). Catalysed by acetyl-CoA carboxylase, biotin carboxylase subunit: accC (EB233_20815); acetyl-CoA carboxylase carboxyl transferase subunit alpha: EB233_07765; acetyl-CoA carboxylase carboxyl transferase subunit beta: EB233_02130; acetyl-CoA carboxylase biotin carboxyl carrier protein: EB233_20810.
- Acetaldehyde <=> Acetate. Acetaldehyde + NAD+ + H2O <=> Acetate + NADH + H+ (R00710, EC 1.2.1.3). Catalysed by aldehyde dehydrogenase (NAD+): EB233_03555, EB233_12930, EB233_13395, EB233_26700, EB233_27420, EB233_27525, EB233_30295.
- Acetate <=> Acetyl-CoA. ATP + Acetate + CoA <=> AMP + Diphosphate + Acetyl-CoA (R00235, EC 6.2.1.1). Catalysed by acetyl-CoA synthetase: acs (EB233_05970), EB233_14205.
- Acetaldehyde <=> Acetate. Acetaldehyde + NADP+ + H2O <=> Acetate + NADPH + H+ (R00711, EC 1.2.1.-). Catalysed by aldehyde dehydrogenase: EB233_20310.
- Malonyl-CoA <=> Dodecanoyl-[acyl-carrier protein]. Malonyl-CoA + Acetyl-CoA <=> Dodecanoyl-[acyl-carrier protein] (R11671). Catalysed by 3-oxoacyl-[acyl-carrier protein] reductase: EB233_02745, EB233_03425, EB233_11305, EB233_12480, EB233_18715, EB233_20960, EB233_21650, fabG (EB233_22460), fabG (EB233_23735), EB233_28670, fabG (EB233_31220); enoyl-[acyl-carrier protein] reductase I: fabI (EB233_00060), fabI (EB233_25200); [acyl-carrier-protein] S-malonyltransferase: fabD.
- L-Aspartate <=> Oxaloacetate. L-Aspartate + 2-Oxoglutarate <=> Oxaloacetate + L-Glutamate (R00355, EC 2.6.1.1). Catalysed by aspartate aminotransferase: EB233_10325, EB233_12160, EB233_30945; aspartate aminotransferase: EB233_20020.
- Oxaloacetate <=> Phosphoenolpyruvate. ATP + Oxaloacetate <=> ADP + Phosphoenolpyruvate + CO2 (R00341, EC 4.1.1.49). Catalysed by phosphoenolpyruvate carboxykinase (ATP): EB233_02050.
- Phosphoenolpyruvate + Glycerone <=> Pyruvate + Glycerone phosphate (R01012, EC 2.7.1.121). Catalysed by phosphoenolpyruvate---glycerone phosphotransferase subunit DhaK: dhaK (EB233_01230), dhaK (EB233_25850).
- Pyruvate <=> Phosphoenolpyruvate. ATP + Pyruvate <=> ADP + Phosphoenolpyruvate (R00200, EC 2.7.1.40). Catalysed by pyruvate kinase: pyk (EB233_06820).
- Pyruvate <=> Acetyl-CoA. Pyruvate + CoA + NAD+ <=> Acetyl-CoA + CO2 + NADH + H+ (R00209, EC 1.2.1.104). Catalysed by pyruvate dehydrogenase E1 component subunit alpha: pdhA (EB233_20115); pyruvate dehydrogenase E1 component subunit beta: EB233_20110; dihydrolipoyl dehydrogenase: lpdA, EB233_05150; pyruvate dehydrogenase E2 component (dihydrolipoyllysine-residue acetyltransferase): EB233_07580, EB233_20105.
- Feruloyl-CoA <=> 4-Hydroxy-3-methoxyphenyl-beta-hydroxypropanoyl-CoA. Feruloyl-CoA + H2O <=> 4-Hydroxy-3-methoxyphenyl-beta-hydroxypropanoyl-CoA (R05772, EC 4.1.2.61). Catalysed by feruloyl-CoA hydratase/lyase: EB233_14840.
- 4-Hydroxy-3-methoxyphenyl-beta-hydroxypropanoyl-CoA <=> 4-Hydroxy-3-methoxy-benzaldehyde. 4-Hydroxy-3-methoxyphenyl-beta-hydroxypropanoyl-CoA <=> 4-Hydroxy-3-methoxy-benzaldehyde + Acetyl-CoA (R05773, EC 4.1.2.61). Catalysed by feruloyl-CoA hydratase/lyase: EB233_14840.
- Sinapyl alcohol <=> Syringyl lignin (R03919, EC 1.11.1.21). Catalysed by catalase-peroxidase: katG (EB233_27805).
- 3,4-Dihydroxy-L-phenylalanine <=> Dopamine. 3,4-Dihydroxy-L-phenylalanine <=> Dopamine + CO2 (R02080, EC 4.1.1.28). Catalysed by aromatic-L-amino-acid/L-tryptophan decarboxylase: EB233_03790, EB233_14525, EB233_19095.
- Dopamine <=> 3,4-Dihydroxyphenylacetaldehyde. Dopamine + H2O + Oxygen <=> 3,4-Dihydroxyphenylacetaldehyde + Ammonia + Hydrogen peroxide (R04300, EC 1.4.3.4). Catalysed by monoamine oxidase: EB233_07425.
- L-Tyrosine <=> 3-(4-Hydroxyphenyl)pyruvate. L-Tyrosine + 2-Oxoglutarate <=> 3-(4-Hydroxyphenyl)pyruvate + L-Glutamate (R00734, EC 2.6.1.1, 2.6.1.9). Catalysed by aspartate aminotransferase: EB233_10325, EB233_12160, EB233_30945; aspartate aminotransferase: EB233_20020; histidinol-phosphate aminotransferase: EB233_07905, EB233_24155, EB233_26805, EB233_26970, hisC.
- L-Tyrosine <=> Tyramine. L-Tyrosine <=> Tyramine + CO2 (R00736, EC 4.1.1.28). Catalysed by aromatic-L-amino-acid/L-tryptophan decarboxylase: EB233_03790, EB233_14525, EB233_19095.
- Coniferyl alcohol <=> Guaiacyl lignin (R02596, EC 1.11.1.21). Catalysed by catalase-peroxidase: katG.
- 4-Coumaryl alcohol <=> p-Hydroxyphenyl lignin (R04007, EC 1.11.1.21). Catalysed by catalase-peroxidase: katG.
- Dimethylallyl diphosphate <=> tRNA containing 6-isopentenyladenosine. Dimethylallyl diphosphate + tRNA adenine <=> Diphosphate + tRNA containing 6-isopentenyladenosine (R01122, EC 2.5.1.75). Catalysed by tRNA dimethylallyltransferase: miaA (EB233_16495).
- Dimethylallyl diphosphate <=> 1-Hydroxy-2-methyl-2-butenyl 4-diphosphate. Dimethylallyl diphosphate + 2 Oxidized ferredoxin + H2O <=> 1-Hydroxy-2-methyl-2-butenyl 4-diphosphate + 2 Reduced ferredoxin + 2 H+ (R08210, EC 1.17.7.4). Catalysed by 4-hydroxy-3-methylbut-2-en-1-yl diphosphate reductase: ispH.
- Menaquinone <=> Menaquinol. Menaquinone + H+ + NADH <=> Menaquinol + NAD+ (R02964, EC 1.6.5.2). Catalysed by NAD(P)H dehydrogenase (quinone): EB233_17090; NAD(P)H dehydrogenase (quinone): EB233_16635, EB233_17170.
- Phylloquinol <=> Phylloquinone. Phylloquinone + NADH + H+ <=> Phylloquinol + NAD+ (R03816, EC 1.6.5.2). Catalysed by NAD(P)H dehydrogenase (quinone): EB233_17090; NAD(P)H dehydrogenase (quinone): EB233_16635, EB233_17170.
- Diacetyl <=> (S)-Acetoin. Diacetyl + NADH + H+ <=> (S)-Acetoin + NAD+ (R09078, EC 1.1.1.304). Catalysed by meso-butanediol dehydrogenase / (S,S)-butanediol dehydrogenase / diacetyl reductase: EB233_28030.
- 2-Oxoglutarate <=> Succinyl-CoA. 2-Oxoglutarate + CoA + NAD+ <=> Succinyl-CoA + CO2 + NADH + H+ (R08549, EC 1.2.1.105). Catalysed by 2-oxoglutarate dehydrogenase E1 component: EB233_05125; dihydrolipoyl dehydrogenase: lpdA, EB233_05150; 2-oxoglutarate dehydrogenase E2 component (dihydrolipoamide succinyltransferase): odhB (EB233_05130).
- L-Glutamate <=> 2-Oxoglutarate. 2 L-Glutamate + NADP+ <=> L-Glutamine + 2-Oxoglutarate + NADPH + H+ (R00114, EC 1.4.1.13). Catalysed by glutamate synthase (NADPH) large chain: EB233_10160; glutamate synthase (NADPH) small chain: EB233_10165.
- L-Glutamate <=> L-Glutamyl 5-phosphate. ATP + L-Glutamate <=> ADP + L-Glutamyl 5-phosphate (R00239, EC 2.7.2.11). Catalysed by glutamate 5-kinase: EB233_06135.
- L-Glutamate <=> N-Acetyl-L-glutamate. Acetyl-CoA + L-Glutamate <=> CoA + N-Acetyl-L-glutamate (R00259, EC 2.3.1.1). Catalysed by glutamate N-acetyltransferase / amino-acid N-acetyltransferase: argJ (EB233_08230).
- N-Acetyl-L-glutamate <=> N-Acetyl-L-glutamate 5-phosphate. ATP + N-Acetyl-L-glutamate <=> ADP + N-Acetyl-L-glutamate 5-phosphate (R02649, EC 2.7.2.8). Catalysed by acetylglutamate kinase: argB (EB233_03295).
- L-Glutamate + L-Aspartate 4-semialdehyde <=> 2-Oxoglutarate + L-2,4-Diaminobutanoate (R06977, EC 2.6.1.76). Catalysed by diaminobutyrate-2-oxoglutarate transaminase: ectB (EB233_30600).
- Uroporphyrinogen I <=> Coproporphyrinogen I. Uroporphyrinogen I <=> Coproporphyrinogen I + 4 CO2 (R04972, EC 4.1.1.37). Catalysed by uroporphyrinogen decarboxylase: EB233_04380.
- 13(1)-Oxo-magnesium-protoporphyrin IX 13-monomethyl ester <=> Divinylprotochlorophyllide. 13(1)-Oxo-magnesium-protoporphyrin IX 13-monomethyl ester + S-Adenosyl-L-methionine <=> Divinylprotochlorophyllide + 5'-Deoxyadenosine + L-Methionine (R06270, EC 1.21.98.3). Catalysed by anaerobic magnesium-protoporphyrin IX monomethyl ester cyclase: bchE (EB233_03290).
- 13(1)-Hydroxy-magnesium-protoporphyrin IX 13-monomethyl ester <=> 13(1)-Oxo-magnesium-protoporphyrin IX 13-monomethyl ester. 13(1)-Hydroxy-magnesium-protoporphyrin IX 13-monomethyl ester + S-Adenosyl-L-methionine <=> 13(1)-Oxo-magnesium-protoporphyrin IX 13-monomethyl ester + 5'-Deoxyadenosine + L-Methionine (R06269, EC 1.21.98.3). Catalysed by anaerobic magnesium-protoporphyrin IX monomethyl ester cyclase: bchE.
- Magnesium protoporphyrin monomethyl ester <=> 13(1)-Hydroxy-magnesium-protoporphyrin IX 13-monomethyl ester. Magnesium protoporphyrin monomethyl ester + S-Adenosyl-L-methionine + H2O <=> 13(1)-Hydroxy-magnesium-protoporphyrin IX 13-monomethyl ester + 5'-Deoxyadenosine + L-Methionine (R06268, EC 1.21.98.3). Catalysed by anaerobic magnesium-protoporphyrin IX monomethyl ester cyclase: bchE.
- Heme <=> Heme O. Heme + H2O + trans,trans-Farnesyl diphosphate <=> Heme O + Diphosphate (R07411, EC 2.5.1.141). Catalysed by heme o synthase: EB233_25065.
- Heme O <=> Heme A. Heme O + H2O + 2 Acceptor <=> Heme A + 2 Reduced acceptor (R07412, EC 1.17.99.9). Catalysed by heme a synthase: EB233_21840.
- Heme <=> Biliverdin-IX-delta. Heme + 3 Reduced acceptor + 3 Oxygen <=> Biliverdin-IX-delta + CO + Fe2+ + 3 Acceptor + 3 H2O (R11816, EC 1.14.99.58). Catalysed by heme oxygenase (biliverdin-IX-beta and delta-forming): EB233_11205.
- 3-Phospho-D-glycerate <=> 3-Phospho-D-glyceroyl phosphate. ATP + 3-Phospho-D-glycerate <=> ADP + 3-Phospho-D-glyceroyl phosphate (R01512, EC 2.7.2.3). Catalysed by phosphoglycerate kinase: pgk (EB233_07115).
- 3-Phospho-D-glycerate <=> 3-Phosphonooxypyruvate. 3-Phospho-D-glycerate + NAD+ <=> 3-Phosphonooxypyruvate + NADH + H+ (R01513, EC 1.1.1.95). Catalysed by D-3-phosphoglycerate dehydrogenase / 2-oxoglutarate reductase: EB233_06625, EB233_08965, EB233_25895, EB233_26560.
- L-Serine <=> Pyruvate. L-Serine <=> Pyruvate + Ammonia (R00220, EC 4.3.1.17, 4.3.1.19). Catalysed by L-serine dehydratase: EB233_19235; threonine dehydratase: EB233_04035, EB233_08010, ilvA (EB233_21005), eutB (EB233_26620).
- L-Serine <=> O-Phospho-L-serine. O-Phospho-L-serine + H2O <=> L-Serine + Orthophosphate (R00582, EC 3.1.3.3). Catalysed by phosphoserine phosphatase: serB (EB233_16490).
- O-Phospho-L-serine <=> 3-Phosphonooxypyruvate. O-Phospho-L-serine + 2-Oxoglutarate <=> 3-Phosphonooxypyruvate + L-Glutamate (R04173, EC 2.6.1.52). Catalysed by phosphoserine aminotransferase: EB233_06620.
- L-Serine <=> L-Cysteine. L-Serine + Hydrogen sulfide <=> L-Cysteine + H2O (R00891, EC 4.2.1.22). Catalysed by cystathionine beta-synthase: EB233_04315.
- L-Serine <=> L-Cystathionine. L-Serine + L-Homocysteine <=> L-Cystathionine + H2O (R01290, EC 4.2.1.22). Catalysed by cystathionine beta-synthase: EB233_04315.
- L-Cystathionine <=> L-Cysteine. L-Cystathionine + H2O <=> L-Cysteine + Ammonia + 2-Oxobutanoate (R01001, EC 4.4.1.1). Catalysed by cystathionine gamma-lyase: EB233_04320, EB233_15990.
- L-Cystathionine <=> L-Homocysteine. L-Cystathionine + H2O <=> L-Homocysteine + Ammonia + Pyruvate (R01286, EC 4.4.1.13). Catalysed by cysteine-S-conjugate beta-lyase: EB233_23240.
- L-Homocysteine <=> L-Methionine. 5-Methyltetrahydrofolate + L-Homocysteine <=> Tetrahydrofolate + L-Methionine (R00946, EC 2.1.1.13). Catalysed by 5-methyltetrahydrofolate--homocysteine methyltransferase: EB233_17305, bmt (EB233_17395).
- 2-(2'-Methylthio)ethylmalic acid <=> 3-(2'-Methylthio)ethylmalic acid (R08620, EC 4.2.1.170). Catalysed by 3-isopropylmalate/(R)-2-methylmalate dehydratase large subunit: leuC.
- 2-Oxo-5-methylthiopentanoic acid <=> Homomethionine. 2-Oxo-5-methylthiopentanoic acid + L-Amino acid <=> Homomethionine + 2-Oxo acid (R08622, EC 2.6.1.-). Catalysed by branched-chain amino acid aminotransferase: EB233_11765, EB233_24510.
- L-Homocysteine <=> L-Methionine. 5-Methyltetrahydropteroyltri-L-glutamate + L-Homocysteine <=> Tetrahydropteroyltri-L-glutamate + L-Methionine (R04405, EC 2.1.1.14). Catalysed by 5-methyltetrahydropteroyltriglutamate--homocysteine methyltransferase: EB233_29940.
- D-Glycerate <=> 2-Phospho-D-glycerate. D-Glycerate + ATP <=> 2-Phospho-D-glycerate + ADP (R08572, EC 2.7.1.165). Catalysed by glycerate 2-kinase: EB233_01815.
- 2-Phospho-D-glycerate <=> Phosphoenolpyruvate. 2-Phospho-D-glycerate <=> Phosphoenolpyruvate + H2O (R00658, EC 4.2.1.11). Catalysed by enolase 1/2/3: EB233_20125.
- 2-Phospho-D-glycerate <=> 3-Phospho-D-glycerate (R01518, EC 5.4.2.11). Catalysed by 2,3-bisphosphoglycerate-dependent phosphoglycerate mutase: EB233_03835.
- Ammonia <=> Carbamoyl phosphate. ATP + Ammonia + HCO3- <=> ADP + Carbamoyl phosphate + H2O (R00150, EC 2.7.2.2). Catalysed by carbamate kinase: arcC (EB233_28385).
- Ammonia <=> L-Glutamine. L-Glutamine + H2O <=> L-Glutamate + Ammonia (R00256, EC 3.5.1.2, 6.3.5.5). Catalysed by glutaminase: EB233_20785; carbamoyl-phosphate synthase large subunit: EB233_12260; carbamoyl-phosphate synthase small subunit: EB233_12350; phosphoribosylformylglycinamidine synthase subunit PurQ / glutaminase: purQ (EB233_21370).
- L-Proline <=> (S)-1-Pyrroline-5-carboxylate. L-Proline + NAD+ <=> (S)-1-Pyrroline-5-carboxylate + NADH + H+ (R01248, EC 1.5.1.2). Catalysed by pyrroline-5-carboxylate reductase: EB233_28740.
- L-Proline <=> (S)-1-Pyrroline-5-carboxylate. L-Proline + NADP+ <=> (S)-1-Pyrroline-5-carboxylate + NADPH + H+ (R01251, EC 1.5.1.2). Catalysed by pyrroline-5-carboxylate reductase: EB233_28740.
- L-Proline <=> (S)-1-Pyrroline-5-carboxylate. L-Proline + Quinone <=> (S)-1-Pyrroline-5-carboxylate + Hydroquinone (R01253, EC 1.5.5.2). Catalysed by RHH-type transcriptional regulator, proline utilization regulon repressor / proline dehydrogenase / delta 1-pyrroline-5-carboxylate dehydrogenase: putA (EB233_17635).
- ATP + Glycerol <=> ADP + sn-Glycerol 3-phosphate (R00847, EC 2.7.1.30). Catalysed by glycerol kinase: glpK (EB233_19110).
- Links D-Glyceraldehyde and D-Glycerate. D-Glyceraldehyde + NAD+ + H2O <=> D-Glycerate + NADH + H+ (R01752, EC 1.2.1.3). Catalysed by aldehyde dehydrogenase (NAD+): EB233_03555, EB233_12930, EB233_13395, EB233_26700, EB233_27420, EB233_27525, EB233_30295.
- CDP-diacylglycerol <=> Phosphatidylserine. CDP-diacylglycerol + L-Serine <=> CMP + Phosphatidylserine (R01800, EC 2.7.8.8). Catalysed by CDP-diacylglycerol---serine O-phosphatidyltransferase: EB233_23850, EB233_30935.
- Phosphatidylserine <=> Phosphatidylethanolamine. Phosphatidylserine <=> Phosphatidylethanolamine + CO2 (R02055, EC 4.1.1.65). Catalysed by phosphatidylserine decarboxylase: EB233_23855.
- Phosphatidate <=> CDP-diacylglycerol. CTP + Phosphatidate <=> Diphosphate + CDP-diacylglycerol (R01799, EC 2.7.7.41). Catalysed by phosphatidate cytidylyltransferase: EB233_19355, EB233_22675.
- CDP-diacylglycerol <=> Phosphatidylcholine. CDP-diacylglycerol + Choline <=> CMP + Phosphatidylcholine (R05794, EC 2.7.8.24). Catalysed by phosphatidylcholine synthase: EB233_19870.
- Phosphatidate <=> 1-Acyl-sn-glycerol 3-phosphate. Phosphatidate + CoA <=> 1-Acyl-sn-glycerol 3-phosphate + Acyl-CoA (R02241, EC 2.3.1.51). Catalysed by 1-acyl-sn-glycerol-3-phosphate acyltransferase: EB233_07940.
- 1,2-Diacyl-sn-glycerol <=> Phosphatidate. ATP + 1,2-Diacyl-sn-glycerol <=> ADP + Phosphatidate (R02240, EC 2.7.1.107). Catalysed by diacylglycerol kinase (ATP): EB233_18660; diacylglycerol kinase (ATP): EB233_11960.
- Phosphatidylethanolamine <=> Phosphatidyl-N-methylethanolamine. S-Adenosyl-L-methionine + Phosphatidylethanolamine <=> S-Adenosyl-L-homocysteine + Phosphatidyl-N-methylethanolamine (R02056, EC 2.1.1.17). Catalysed by phosphatidylethanolamine/phosphatidyl-N-methylethanolamine N-methyltransferase: EB233_00870, EB233_03665.
- Phosphatidyl-N-methylethanolamine <=> Phosphatidyl-N-dimethylethanolamine. S-Adenosyl-L-methionine + Phosphatidyl-N-methylethanolamine <=> S-Adenosyl-L-homocysteine + Phosphatidyl-N-dimethylethanolamine (R03424, EC 2.1.1.71). Catalysed by phosphatidylethanolamine/phosphatidyl-N-methylethanolamine N-methyltransferase: EB233_00870, EB233_03665.
- Phosphatidyl-N-dimethylethanolamine <=> Phosphatidylcholine. S-Adenosyl-L-methionine + Phosphatidyl-N-dimethylethanolamine <=> S-Adenosyl-L-homocysteine + Phosphatidylcholine (R01320, EC 2.1.1.71). Catalysed by phosphatidylethanolamine/phosphatidyl-N-methylethanolamine N-methyltransferase: EB233_00870, EB233_03665.
- ADP <=> ATP. ATP + NDP <=> ADP + Nucleoside triphosphate (R00331, EC 2.7.4.6). Catalysed by nucleoside-diphosphate kinase: EB233_23525.
- L-Glutamate 5-semialdehyde <=> L-Glutamyl 5-phosphate. L-Glutamate 5-semialdehyde + Orthophosphate + NADP+ <=> L-Glutamyl 5-phosphate + NADPH + H+ (R03313, EC 1.2.1.41). Catalysed by glutamate-5-semialdehyde dehydrogenase: EB233_06140.
